Atrazine degradation in Pectobacterium carotovorum subsp. carotovorum (strain PC1)
Subsystem of Path2Models BMID000000141221, a genome-scale metabolic model of Pectobacterium carotovorum subsp. carotovorum (strain PC1). It holds 1 reaction and 1 gene.
The model assigns no subsystems; reactions are grouped by the KEGG pathway of their KEGG reaction, so a group may be only a fragment of its pathway. Arrows are two-way because the pipeline did not curate directions.

1. urea-1-carboxylate amidohydrolase, EC 3.5.1.54
   3 H(+) + urea-1-carboxylate + H2O ⇌ 2 CO(2) + 2 NH4(+)  (intracellular)
   Genes: PC1_2164